One subsystem of reduced_model_S36 (LewisLabUCSD/iCHO3K), a genome-scale metabolic model of an organism or community that the file does not name: 20 reactions and 26 genes.

reaction | equation | compartment | EC | gene rule | PMID
2-Aminoacrylate hydrolysis | h2o + 2-aminoacrylate -> ammonium + pyruvate | cytosol | 4.3.1.17 | Sds or Sdsl | -
L-Serine:pyruvate aminotransferase Glycine, serine and threonine metabolism EC:2.6.1.51 | pyruvate + l-serine -> l-alanine + hydroxypyruvate | cytosol | - | Agxt | -
Aldose reductase | h2o + nicotinamide adenine dinucleotide phosphate + methylglyoxal -> 2 proton + nicotinamide adenine dinucleotide phosphate - reduced + pyruvate | cytosol | 1.2.1.19, 1.2.1.23, 1.2.1.49 | Akr1b1 | -
p-cumic alcohol:NAD+ oxidoreductase Glycine, serine and threonine metabolism EC:1.2.1.8 | h2o + nicotinamide adenine dinucleotide + betaine aldehyde <-> 2 proton + nicotinamide adenine dinucleotide - reduced + glycine betaine | cytosol | 1.2.1.8 | Aldh7a1 or Aldh9a1 | -
p-Cumic alcohol:NADP+ oxidoreductase Glycine, serine and threonine metabolism EC:1.2.1.8 | h2o + nicotinamide adenine dinucleotide phosphate + betaine aldehyde <-> 2 proton + nicotinamide adenine dinucleotide phosphate - reduced + glycine betaine | cytosol | - | Aldh7a1 | -
choline dehydrogenase (FAD acceptor), mitochondrial | flavin adenine dinucleotide oxidized + choline c5h14no -> flavin adenine dinucleotide reduced + betaine aldehyde | mitochondrion | 1.1.99.1 | Chdh | -
betaine-aldehyde dehydrogenase, mitochondrial | h2o + nicotinamide adenine dinucleotide + betaine aldehyde -> 2 proton + nicotinamide adenine dinucleotide - reduced + glycine betaine | mitochondrion | 1.2.1.8 | Aldh7a1 | -
glycine hydroxymethyltransferase, reversible, mitochondrial | 5,6,7,8-tetrahydrofolate + l-serine <-> glycine + h2o + 5,10-methylenetetrahydrofolate | mitochondrion | 2.1.2.1 | Shmt2 or Shmt1 | -
5-aminolevulinate synthase | glycine + proton + succinyl-coa -> coenzyme a + co2 + 5-amino-4-oxopentanoate | mitochondrion | 2.3.1.37 | Alas2 or Alas1 | -
glycine-cleavage complex (lipoylprotein), mitochondrial | glycine + proton + lipoylprotein s2x <-> co2 + s aminomethyldihydrolipoylprotein ch6ns2x | mitochondrion | 1.4.4.2 | Gldc and (Gcsh or LOC100756550) | -
glycine-cleavage complex (lipoylprotein) irreversible, mitochondrial | 5,6,7,8-tetrahydrofolate + s aminomethyldihydrolipoylprotein ch6ns2x -> ammonium + 5,10-methylenetetrahydrofolate + dihydrolipolprotein h2s2x | mitochondrion | 2.1.2.10 | Amt and (Gcsh or LOC100756550) | -
glycine-cleavage complex (lipoylprotein), mitochondrial | nicotinamide adenine dinucleotide + dihydrolipolprotein h2s2x <-> proton + nicotinamide adenine dinucleotide - reduced + lipoylprotein s2x | mitochondrion | 1.8.1.4 | Dld or LOC100774281 | -
N, N-Dimethylglycine:Electron-Transfer Flavoprotein Oxidoreductase (Demethylating) | proton + nicotinamide adenine dinucleotide phosphate - reduced + sarcosine c3h7no2 + formaldehyde <-> h2o + nicotinamide adenine dinucleotide phosphate + n,n-dimethylglycine | cytosol | - | Pdpr or Dmgdh | -
Glycolate:Oxygen 2-Oxidoreductase | o2 + glycolate c2h3o3 -> hydrogen peroxide + glyoxylate | cytosol | - | Hao1 or Hao2 | -
phosphoglycerate dehydrogenase | nicotinamide adenine dinucleotide + 3-phospho-d-glycerate -> proton + nicotinamide adenine dinucleotide - reduced + 3-phosphohydroxypyruvate | cytosol | 1.1.1.95 | Phgdh | -
phosphoserine transaminase | l-glutamate(1-) + 3-phosphohydroxypyruvate -> 2-oxoglutarate + o-phospho-l-serine | cytosol | 2.6.1.52 | Psat1 | -
phosphoserine phosphatase (L-serine) | h2o + o-phospho-l-serine -> phosphate + l-serine | cytosol | 3.1.3.3 | Psph | -
serine racemase | l-serine <-> d-serine | cytosol | 5.1.1.10, 5.1.1.18 | Srr | -
serine-pyruvate aminotransferase | pyruvate + l-serine -> l-alanine + hydroxypyruvate | mitochondrion | - | Agxt2 | -
dihydrolipoamide dehydrogenase | nicotinamide adenine dinucleotide + dihydrolipoamide c8h17nos2 <-> proton + nicotinamide adenine dinucleotide - reduced + lipoamide c8h15nos2 | mitochondrion | 1.8.1, 1.8.1.4 | Dld and (Gcsh or LOC100756550) | -

Genes: Sds, Sdsl, Alas2, Alas1, Akr1b1, Aldh7a1, Aldh9a1, Chdh, Gldc, Gcsh, LOC100756550, Amt, Dld, LOC100774281, Shmt2, Shmt1, Pdpr, Dmgdh, Hao1, Hao2, Phgdh, Psat1, Psph, Agxt, Srr, Agxt2

Subsystem: GLYCINE, SERINE, ALANINE AND THREONINE METABOLISM